A KEGG organism pathway
Organism: Spinacia oleracea (spinach) (Eukaryotes > Plants > Eudicots > Goosefoot family)
Genes are placed on KEGG's reference pathway by orthology. The organism may not use every step.
Only part of this genome's gene assignments is listed here.

Reactions:
trans-Cinnamate => 4-Coumarate. trans-Cinnamate + [Reduced NADPH---hemoprotein reductase] + Oxygen <=> 4-Coumarate + [Oxidized NADPH---hemoprotein reductase] + H2O (R02253, EC 1.14.14.91). Catalysed by trans-cinnamate 4-monooxygenase: 110783961, 110797393.
6-Hydroxyhexanoic acid => Adipate semialdehyde. 6-Hydroxyhexanoic acid + NADP+ <=> Adipate semialdehyde + NADPH + H+ (R05231, EC 1.1.1.2). Catalysed by alcohol dehydrogenase (NADP+): 110785407, 110793140, 110794749, 110794792.
1-Hydroxymethylnaphthalene => 1-Naphthaldehyde. 1-Hydroxymethylnaphthalene + NAD+ <=> 1-Naphthaldehyde + NADH + H+ (R06917, EC 1.1.1.1). Catalysed by S-(hydroxymethyl)glutathione dehydrogenase / alcohol dehydrogenase: 110787570, 110802526, 110802527, 110805106.
(2-Naphthyl)methanol => 2-Naphthaldehyde. (2-Naphthyl)methanol + NAD+ <=> 2-Naphthaldehyde + NADH + H+ (R06927, EC 1.1.1.1). Catalysed by S-(hydroxymethyl)glutathione dehydrogenase / alcohol dehydrogenase: 110787570, 110802526, 110802527, 110805106.
Cinnamoyl-CoA => p-Coumaroyl-CoA. Cinnamoyl-CoA + [Reduced NADPH---hemoprotein reductase] + Oxygen <=> p-Coumaroyl-CoA + [Oxidized NADPH---hemoprotein reductase] + H2O (R08815, EC 1.14.14.91). Catalysed by trans-cinnamate 4-monooxygenase: 110783961, 110797393.

The pathway described above: Degradation of aromatic compounds - Spinacia oleracea (spinach)
KEGG pathway soe01220
Class: Pathway map
